One subsystem of AGORA2 Blautia nov ERR2221265, a genome-scale metabolic model of Blautia nov ERR2221265, version 2.01: 3 reactions and 6 genes.

reaction | equation | compartment | EC | gene rule | PMID
prephenate dehydrogenase | NAD+ + Prephenate -> 3-(4-hydroxyphenyl)pyruvate + CO2 + NADH | cytosol | 1.3.1.12 | ERR2221265.contigs.RAST.CDS.2899 | -
Tyrosine Transaminase | 2-Oxoglutarate + L-tyrosine <-> 3-(4-hydroxyphenyl)pyruvate + L-glutamate | cytosol | 2.6.1.1, 2.6.1.5, 2.6.1.57, 2.6.1.9 | (ERR2221265.contigs.RAST.CDS.1156 or ERR2221265.contigs.RAST.CDS.2561 or ERR2221265.contigs.RAST.CDS.2291 or ERR2221265.contigs.RAST.CDS.1548) or ERR2221265.contigs.RAST.CDS.2291 or (ERR2221265.contigs.RAST.CDS.590 and unknown gene) | -
PrephenateNADP+ oxidoreductase(decarboxylating) | NADP+ + Prephenate -> 3-(4-hydroxyphenyl)pyruvate + CO2 + NADPH | cytosol | 1.3.1.13 | ERR2221265.contigs.RAST.CDS.2899 | -

Genes: ERR2221265.contigs.RAST.CDS.2899, ERR2221265.contigs.RAST.CDS.1156, ERR2221265.contigs.RAST.CDS.2561, ERR2221265.contigs.RAST.CDS.2291, ERR2221265.contigs.RAST.CDS.1548, ERR2221265.contigs.RAST.CDS.590

Subsystem: Tyrosine metabolism